Published model iBsu1103: Carbon fixation in photosynthetic organisms
Organism: an organism that the file does not name
2 reactions and 2 genes.
The model file names no subsystems; reactions are grouped by the subsystem or pathway that their identifiers have in BiGG, VMH, KEGG or MetaCyc, so a group may be only a fragment of its pathway.

- D-fructose-6-phosphate + Glyceraldehyde3-phosphate <-> D-Xylulose5-phosphate + D-Erythrose4-phosphate in the cytosol. D-Fructose 6-phosphate:D-glyceraldehyde-3-phosphate glycolaldehyde (EC 2.2.1.1), encoded by peg.1793.
- Sedoheptulose 1,7-bisphosphate <-> Glycerone-phosphate + D-Erythrose4-phosphate in the cytosol. Sedoheptulose 1,7-bisphosphate D-glyceraldehyde-3-phosphate-lyase (EC 4.1.2.-, 4.1.2.13), encoded by peg.3719.

Genes: peg.1793, peg.3719